AGORA2 Helicobacter pylori UM054: ROS detoxification
Organism: Helicobacter pylori UM054
3 reactions and 8 genes.
Reactions are grouped by the subsystem they have in other AGORA2 strains.

1. Superoxide Dismutase (SPODM), EC 1.15.1.1
   2 proton + 2 superoxide => Hydrogen peroxide + O2  (cytoplasm)
   Genes: WP_000494629.1 or H265_RS0103710

2. hydrogen peroxide reductase (thioredoxin) (THIORDXi), EC 1.11.1.7
   Hydrogen peroxide + Reduced thioredoxin => 2 Water + Oxidized thioredoxin  (cytoplasm)
   Genes: H265_RS0106215 or H265_RS0101425

3. Hydrogen-Peroxide:Hydrogen-Peroxide Oxidoreductase Ec:1.11.1.6 (r0010)
   2 Hydrogen peroxide => 2 Water + O2  (cytoplasm)
   Genes: H265_RS0104985 or WP_024114778.1 or H265_RS0101350 or WP_021305312.1 or WP_021305312.1 or H265_RS0101350 or WP_024114778.1 or H265_RS0104985